A KEGG organism pathway
Organism: Hydrogenophaga sp. SL48 (Prokaryotes > Bacteria > Betaproteobacteria > Hydrogenophaga)
The steps and any description are KEGG's general ones. This genome's genes are matched to them by orthology.
Only part of this genome's gene assignments is listed here.

Reactions
  GDP-mannose => GDP-4-dehydro-6-deoxy-D-mannose. GDP-mannose <=> GDP-4-dehydro-6-deoxy-D-mannose + H2O (R00888, EC 4.2.1.47). Catalysed by GDPmannose 4,6-dehydratase: gmd (IM738_03560).

Name of this pathway: Fructose and mannose metabolism - Hydrogenophaga sp. SL48
KEGG pathway hyx00051
Class: Metabolism > Carbohydrate metabolism
